metaCycRxns (SysBioChalmers/RAVEN): heme b biosynthesis II (anaerobic)
Organism: an organism or community that the file does not name
4 reactions.

1. Protoporphyrin ferro-lyase (PROTOHEMEFERROCHELAT-RXN), EC 4.99.1.1
   Heme + 2 H+ ⇌ Fe2+ + Protoporphyrin

2. Uroporphyrinogen-III carboxy-lyase (UROGENDECARBOX-RXN), EC 4.1.1.37
   4 H+ + UroporphyrinogenIII → 4 CO2 + CoproporphyrinogenIII

3. coproporphyrinogen-III:S-adenosyl-L-methionine (HEMN-RXN), EC 1.3.98.3
   CoproporphyrinogenIII + 2 S-Adenosyl-L-methionine → 2 CO2 + 2 5'-Deoxyadenosine + 2 L-Methionine + ProtoporphyrinogenIX

4. HemG (RXN0-6259), EC 1.3.5.3
   3 Menaquinones + ProtoporphyrinogenIX → 3 MQH2 + Protoporphyrin